One subsystem of Path2Models BMID000000140417, a genome-scale metabolic model of Oceanithermus profundus (strain DSM 14977 / NBRC 100410 / VKM B-2274 / 506): 11 reactions and 13 genes.
The model assigns no subsystems; reactions are grouped by the KEGG pathway of their KEGG reaction, so a group may be only a fragment of its pathway. Arrows are two-way because the pipeline did not curate directions.

- CoA + acetoacetyl-CoA(4-) ⇌ 2 acetyl-CoA(4-) in the intracellular. Acetyl-CoA:acetyl-CoA C-acetyltransferase (EC 2.3.1.16, 2.3.1.9), encoded by Ocepr_0905.
- CO(2) + crotonoyl-CoA(4-) + a reduced electron-transfer flavoprotein ⇌ Electron-transferring flavoprotein + glutaryl-CoA(5-) in the intracellular. Glutaryl-CoA:(acceptor) 2,3-oxidoreductase (decarboxylating) (EC 1.3.8.6, 1.3.99.7), encoded by Ocepr_0707.
- H2O + L-tryptophan zwitterion ⇌ NH4(+) + pyruvate + indole in the intracellular. L-tryptophan indole-lyase (deaminating; pyruvate-forming) (EC 4.1.99.1), encoded by Ocepr_1720 or MetaCyc_GH5I_1756_MONOMER.
- H(+) + indole-3-acetonitrile + 2 H2O ⇌ H(+) + NH4(+) + indole-3-acetate in the intracellular. 3-Indoleacetonitrile aminohydrolase (EC 3.5.5.1), encoded by MetaCyc_GH5I_361_MONOMER or MetaCyc_GH5I_956_MONOMER.
- H2O + indole-3-acetaldehyde + NAD(+) ⇌ 2 H(+) + NADH(2-) + indole-3-acetate in the intracellular. Indole-3-acetaldehyde:NAD+ oxidoreductase (EC 1.2.1.3), encoded by Ocepr_1159.
- H2O + indole-3-acetamide ⇌ NH4(+) + indole-3-acetate in the intracellular. Indole-3-acetamide amidohydrolase (EC 3.5.1.4), encoded by MetaCyc_GH5I_159_MONOMER or MetaCyc_GH5I_235_MONOMER.
- H(+) + NADH(2-) + acetoacetyl-CoA(4-) ⇌ (S)-3-hydroxybutanoyl-CoA(4-) + NAD(+) in the intracellular. (S)-3-Hydroxybutanoyl-CoA:NAD+ oxidoreductase (EC 1.1.1.157, 1.1.1.211, 1.1.1.35), encoded by Ocepr_0933 or Ocepr_0868.
- H2O + crotonoyl-CoA(4-) ⇌ (S)-3-hydroxybutanoyl-CoA(4-) in the intracellular. (S)-3-Hydroxybutanoyl-CoA hydro-lyase (EC 4.2.1.-, 4.2.1.116, 4.2.1.17, 4.2.1.55), encoded by MetaCyc_GH5I_2040_MONOMER.
- 2 H(+) + NADH(2-) + (5-hydroxyindol-3-yl)acetate ⇌ (5-hydroxyindol-3-yl)acetaldehyde + H2O + NAD(+) in the intracellular. 5-Hydroxyindoleacetaldehyde:NAD+ oxidoreductase (EC 1.2.1.3), encoded by Ocepr_1159.
- H(+) + (5-hydroxyindol-3-yl)acetate + hydrogen peroxide ⇌ (5-hydroxyindol-3-yl)acetaldehyde + H2O + dioxygen in the intracellular. 5-hydroxyindoleacetaldehyde:oxygen oxidoreductase (EC 1.2.3.1), encoded by Ocepr_1159.
- 2 H(+) + 2 hydrogen peroxide + 2 superoxide + Cinnavalininate ⇌ 2 3-hydroxyanthranilate + 4 dioxygen in the intracellular. R02670 (EC 1.11.1.21, 1.11.1.6), encoded by Ocepr_1946.

Subsystem: Tryptophan metabolism